AGORA2 Salmonella enterica subsp enterica serovar Heidelberg str 41566: Peptide metabolism
Organism: Salmonella enterica subsp enterica serovar Heidelberg str 41566
18 reactions and 9 genes.

1. Hydrolysis of L-alanyl-L-aspartate, EC 3.4.11.23
   L-alanyl-L-aspartate + H2O <-> L-alanine + L-aspartate  (cytosol)
   Genes: (SEEH1566_RS35235 or WP_001018214.1) or SEEH1566_RS28060 or SEEH1566_RS46840 or SEEH1566_RS43820 or SEEH1566_RS29290 or (SEEH1566_RS29855 or WP_000133544.1) or (SEEH1566_RS27905 or SEEH1566_RS29290)
   MetaNetX MNXR63966

2. Hydrolysis of L-alanyl-L-glutamine, EC 3.4.11.23
   L-alanyl-L-glutamine + H2O <-> L-alanine + L-glutamine  (cytosol)
   Genes: (SEEH1566_RS35235 or WP_001018214.1) or SEEH1566_RS28060 or SEEH1566_RS46840 or SEEH1566_RS43820 or SEEH1566_RS29290 or (WP_000133544.1 or SEEH1566_RS29855) or (SEEH1566_RS27905 or SEEH1566_RS29290)
   MetaNetX MNXR63967

3. Hydrolysis of L-alanyl-L-glutamate, EC 3.4.11.23
   L-alanyl-L-glutamate + H2O <-> L-alanine + L-glutamate  (cytosol)
   Genes: (WP_001018214.1 or SEEH1566_RS35235) or SEEH1566_RS28060 or SEEH1566_RS46840 or SEEH1566_RS43820 or SEEH1566_RS29290 or (WP_000133544.1 or SEEH1566_RS29855) or (SEEH1566_RS29290 or SEEH1566_RS27905)
   MetaNetX MNXR46338

4. Hydrolysis of L-alanylglycine, EC 3.4.11.23
   L-alanylglycine + H2O <-> L-alanine + Glycine  (cytosol)
   Genes: (WP_001018214.1 or SEEH1566_RS35235) or SEEH1566_RS28060 or SEEH1566_RS46840 or SEEH1566_RS43820 or SEEH1566_RS29290 or (WP_000133544.1 or SEEH1566_RS29855) or (SEEH1566_RS29290 or SEEH1566_RS27905)
   MetaNetX MNXR63968

5. Hydrolysis of L-alanyl-L-histidine, EC 3.4.11.23
   L-alanyl-L-histidine + H2O <-> L-alanine + L-histidine  (cytosol)
   Genes: (SEEH1566_RS35235 or WP_001018214.1) or SEEH1566_RS28060 or SEEH1566_RS46840 or SEEH1566_RS43820 or SEEH1566_RS29290 or (SEEH1566_RS29855 or WP_000133544.1) or (SEEH1566_RS27905 or SEEH1566_RS29290)
   MetaNetX MNXR63969

6. Hydrolysis of L-alanyl-L-leucine, EC 3.4.11.23
   L-alanyl-L-leucine + H2O <-> L-alanine + L-leucine  (cytosol)
   Genes: (WP_001018214.1 or SEEH1566_RS35235) or SEEH1566_RS28060 or SEEH1566_RS46840 or SEEH1566_RS43820 or SEEH1566_RS29290 or (SEEH1566_RS29855 or WP_000133544.1) or (SEEH1566_RS29290 or SEEH1566_RS27905)
   MetaNetX MNXR14387

7. Hydrolysis of L-alanyl-L-threonine, EC 3.4.11.23
   L-alanyl-L-threonine + H2O <-> L-alanine + L-threonine  (cytosol)
   Genes: (SEEH1566_RS35235 or WP_001018214.1) or SEEH1566_RS28060 or SEEH1566_RS46840 or SEEH1566_RS43820 or SEEH1566_RS29290 or (WP_000133544.1 or SEEH1566_RS29855) or (SEEH1566_RS27905 or SEEH1566_RS29290)
   MetaNetX MNXR80879

8. Hydrolysis of L-methionyl-L-alanine, EC 3.4.11.23
   H2O + L-methionyl-L-alanine <-> L-alanine + L-methionine  (cytosol)
   Genes: (SEEH1566_RS35235 or WP_001018214.1) or SEEH1566_RS28060 or SEEH1566_RS46840 or SEEH1566_RS43820 or SEEH1566_RS29290 or (SEEH1566_RS29855 or WP_000133544.1) or (SEEH1566_RS27905 or SEEH1566_RS29290)
   MetaNetX MNXR80876

9. Hydrolysis of Glycyl-L-methionine, EC 3.4.11.23
   Glycyl-L-methionine + H2O <-> Glycine + L-methionine  (cytosol)
   Genes: (WP_001018214.1 or SEEH1566_RS35235) or SEEH1566_RS28060 or SEEH1566_RS46840 or SEEH1566_RS43820 or SEEH1566_RS29290 or (WP_000133544.1 or SEEH1566_RS29855) or (SEEH1566_RS29290 or SEEH1566_RS27905)
   MetaNetX MNXR63965

10. Hydrolysis of Glycyl-L-asparagine, EC 3.4.11.23
   Glycyl-L-asparagine + H2O <-> L-asparagine + Glycine  (cytosol)
   Genes: (WP_001018214.1 or SEEH1566_RS35235) or SEEH1566_RS28060 or SEEH1566_RS46840 or SEEH1566_RS43820 or SEEH1566_RS29290 or (WP_000133544.1 or SEEH1566_RS29855) or (SEEH1566_RS27905 or SEEH1566_RS29290)
   MetaNetX MNXR63971

11. Hydrolysis of Glycyl-L-aspartate, EC 3.4.11.23
   Glycyl-L-aspartate + H2O <-> L-aspartate + Glycine  (cytosol)
   Genes: (SEEH1566_RS35235 or WP_001018214.1) or SEEH1566_RS28060 or SEEH1566_RS46840 or SEEH1566_RS43820 or SEEH1566_RS29290 or (WP_000133544.1 or SEEH1566_RS29855) or (SEEH1566_RS27905 or SEEH1566_RS29290)
   MetaNetX MNXR63975

12. Hydrolysis of Glycyl-L-glutamine, EC 3.4.11.23
   Glycyl-L-glutamine + H2O <-> L-glutamine + Glycine  (cytosol)
   Genes: (SEEH1566_RS35235 or WP_001018214.1) or SEEH1566_RS28060 or SEEH1566_RS46840 or SEEH1566_RS43820 or SEEH1566_RS29290 or (WP_000133544.1 or SEEH1566_RS29855) or (SEEH1566_RS27905 or SEEH1566_RS29290)
   MetaNetX MNXR63972

13. Hydrolysis of Glycyl-L-glutamate, EC 3.4.11.23
   Glycyl-L-glutamate + H2O <-> L-glutamate + Glycine  (cytosol)
   Genes: (WP_001018214.1 or SEEH1566_RS35235) or SEEH1566_RS28060 or SEEH1566_RS46840 or SEEH1566_RS43820 or SEEH1566_RS29290 or (SEEH1566_RS29855 or WP_000133544.1) or (SEEH1566_RS27905 or SEEH1566_RS29290)
   MetaNetX MNXR63973

14. Hydrolysis of Glycylleucine, EC 3.4.11.2
   Glycylleucine + H2O <-> Glycine + L-leucine  (cytosol)
   Genes: (WP_001018214.1 or SEEH1566_RS35235) or SEEH1566_RS28060 or SEEH1566_RS46840 or SEEH1566_RS43820 or SEEH1566_RS29290 or (WP_000133544.1 or SEEH1566_RS29855) or (SEEH1566_RS29290 or SEEH1566_RS27905)
   MetaNetX MNXR100349

15. Hydrolysis of Glycylphenylalanine, EC 3.4.11.2
   Glycylphenylalanine + H2O <-> Glycine + L-phenylalanine  (cytosol)
   Genes: (WP_001018214.1 or SEEH1566_RS35235) or SEEH1566_RS28060 or SEEH1566_RS46840 or SEEH1566_RS43820 or SEEH1566_RS29290 or (WP_000133544.1 or SEEH1566_RS29855) or (SEEH1566_RS29290 or SEEH1566_RS27905)
   MetaNetX MNXR100357

16. Hydrolysis of Prolylglycine, EC 3.4.13.18
   Glycylproline + H2O <-> Glycine + L-proline  (cytosol)
   Genes: (SEEH1566_RS35235 or WP_001018214.1) or SEEH1566_RS28060 or SEEH1566_RS46840 or SEEH1566_RS43820 or SEEH1566_RS29290 or (WP_000133544.1 or SEEH1566_RS29855) or (SEEH1566_RS27905 or SEEH1566_RS29290)
   MetaNetX MNXR100360

17. Hydrolysis of Glycyl-L-tyrosine, EC 3.4.11.23
   Glycyl-L-tyrosine + H2O <-> Glycine + L-tyrosine  (cytosol)
   Genes: (SEEH1566_RS35235 or WP_001018214.1) or SEEH1566_RS28060 or SEEH1566_RS46840 or SEEH1566_RS43820 or SEEH1566_RS29290 or (WP_000133544.1 or SEEH1566_RS29855) or (SEEH1566_RS27905 or SEEH1566_RS29290)
   MetaNetX MNXR29607

18. Gly-Cys aminopeptidase
   Gly-Cys + H2O -> L-cysteine + Glycine  (cytosol)
   Genes: (SEEH1566_RS35235 or WP_001018214.1) or SEEH1566_RS28060 or SEEH1566_RS46840 or SEEH1566_RS43820 or SEEH1566_RS29290 or (SEEH1566_RS29855 or WP_000133544.1) or (SEEH1566_RS29290 or SEEH1566_RS27905)
   MetaNetX MNXR29604

Genes: SEEH1566_RS35235, WP_001018214.1, SEEH1566_RS28060, SEEH1566_RS46840, SEEH1566_RS43820, SEEH1566_RS29290, SEEH1566_RS29855, WP_000133544.1, SEEH1566_RS27905